Organism: Saccharomyces cerevisiae
Category: Metabolic

## Description
The biosynthesis of cardiolipin (CL) begins in the endoplasmic reticulum. Glycerone phosphate interacts with an NADPH resulting in the release of NADP and glycerol 3-phosphate. Glycerol 3-phosphate reacts with glycerol-3-phosphate O-acyltransferase resulting in the release of 1-acyl-sn-glycerol 3-phosphate (lysophosphatidic acid or LysoPA). The resulting compound reacts with an acyl-CoA via lysophosphatidate acyltransferase, resulting in the release of a phosphatidic acid (PA or 1,2-diacyl-sn-glycerol 3-phosphate). Phosphatidic acid is transported to the mitochondrial outer membrane. Once in, it gets transported into the mitochondrial inner membrane. The phosphatidic acid reacts with cytidine triphosphate through a phosphatidate cytidyltransferase resulting in the release of a CDP-diacylglycerol (CDP-DG). The resulting compound reacts with a glycerol 3-phosphate through a CDP-diacylglycerol-glycerol-3-phosphate 3-phosphatidyltransferase resulting in the release of cytidine monophosphate and phosphatidylglycerophosphate (PGP). PGP reacts with phosphatidylglycerophosphatase GEP4 resulting in the release of phosphatidylglycerol (PG). PG reacts with a CDP-DG through a cardiolipin synthase resulting in the release of CL and cytidine monophosphate. Cardiolipin remodelling begins with the removal of an acyl chain to form 1-monolysocardiolipin (1-MLCL) via the lipase Cld1p. This is followed by the enzyme Taz1p transferring an acyl chain from a phospholipid (e.g. phosphatidylcholine) to reform cardiolipin.

## Reactions and transport
1. Hydrogen Ion + Glycerone phosphate + NADPH => NADP + Glycerol 3-phosphate
2. (2E)-Hexadecenoyl-CoA + Glycerol 3-phosphate => Coenzyme A + 1-palmitoylglycerol 3-phosphate; enzyme: Glycerol-3-phosphate O-acyltransferase (GPT2, SCT1)
3. Palmityl-CoA + 1-palmitoylglycerol 3-phosphate => Coenzyme A + PA(14:0/14:1(11Z)); enzyme: oleoyl-CoA: lysophosphatidate acyltransferase (LOA1, ALE1, TGL4, SLC1, TGL5)
4. Transport: PA(14:0/14:1(11Z)) [Mitochondrial Outer Membrane] => PA(14:0/14:1(11Z)) [Inner Membrane]; transporter: Ups1/Mdm35p heterodimer (UPS1, MDM35)
5. Transport: PA(14:0/14:1(11Z)) [Endoplasmic Reticulum] => PA(14:0/14:1(11Z)) [Mitochondrial Outer Membrane]; transporter: ERMES COMPLEX (MMM1, MDM12, MDM10, MDM34)
6. PA(14:0/14:1(11Z)) + Cytidine triphosphate + Hydrogen Ion => CDP-DG(14:0/14:1(11Z)) + Pyrophosphate; enzyme: Phosphatidate cytidylyltransferase (CDS1, TAM41); EC 2.7.7.41
7. CDP-DG(14:0/14:1(11Z)) + Glycerol 3-phosphate => Cytidine monophosphate + PGP(16:0/16:0) + Hydrogen Ion; enzyme: CDP-diacylglycerol--glycerol-3-phosphate 3-phosphatidyltransferase (PGS1); EC 2.7.8.5
8. Water + PGP(16:0/16:0) => PG(16:0/16:0) + Phosphate; enzyme: Phosphatidylglycerophosphatase GEP4, mitochondrial (GEP4); EC 3.1.3.27
9. PG(16:0/16:0) + CDP-DG(16:0/16:0) => Cytidine monophosphate + CL(14:0/14:1(11Z)/20:1(11Z)/22:1(11Z)) + Hydrogen Ion; enzyme: Cardiolipin synthase (CMP-forming) (CRD1); EC 2.7.8.41
10. CL(14:0/14:1(11Z)/20:1(11Z)/22:1(11Z)) => CL(14:0/14:1(11Z)/20:1(11Z)/22:1(11Z)) (the change is not specified)
11. CL(14:0/14:1(11Z)/20:1(11Z)/22:1(11Z)) => 1-MLCL(0:0/16:0/16:0/16:0); enzyme: lipase Cldp1 (CENPK1137D_3078)
12. 1-MLCL(0:0/16:0/16:0/16:0) => 2-MLCL(16:0/16:0/16:0/0:0)
13. 2-MLCL(16:0/16:0/16:0/0:0) => 2-MLCL(16:0/16:0/16:0/0:0) (the change is not specified)
14. 2-MLCL(16:0/16:0/16:0/0:0) => CL(14:0/14:1(11Z)/20:1(11Z)/22:1(11Z)); enzyme: transacylase Taz1p (CENPK1137D_1833)

## Proteins
Glycerol-3-phosphate O-acyltransferase 2 (GPT2, P36148); Glycerol-3-phosphate O-acyltransferase 1 (SCT1, P32784); acyl-CoA:lyso-phospholipid acyltransferase (ALE1, Q08548); Probable 1-acyl-sn-glycerol-3-phosphate acyltransferase (SLC1, P33333); Lipase 4 (TGL4, P36165); Lysophosphatidic acid:oleoyl-CoA acyltransferase 1 (LOA1, Q06508); Lipase 5 (TGL5, Q12043); CDP-diacylglycerol--glycerol-3-phosphate 3-phosphatidyltransferase (PGS1, P25578); Phosphatidate cytidylyltransferase, mitochondrial (TAM41, P53230); Phosphatidylglycerophosphatase GEP4, mitochondrial (GEP4, P38812); Protein UPS1, mitochondrial (UPS1, Q05776); Mitochondrial distribution and morphology protein 34 (MDM34, P53083); Phosphatidate cytidylyltransferase (CDS1, P38221); Mitochondrial distribution and morphology protein 35 (MDM35, O60200); Maintenance of mitochondrial morphology protein 1 (MMM1, P41800); Mitochondrial distribution and morphology protein 10 (MDM10, P18409); Mitochondrial distribution and morphology protein 12 (MDM12, Q92328); Cardiolipin synthase (CMP-forming) (CRD1, Q07560); lipase Cldp1 (CENPK1137D_3078, N1P9W4); transacylase Taz1p (CENPK1137D_1833, N1NWI7)

## Metabolites
(2E)-Hexadecenoyl-CoA; 1-MLCL(0:0/16:0/16:0/16:0); 1-palmitoylglycerol 3-phosphate; 2-MLCL(16:0/16:0/16:0/0:0); CDP-DG(14:0/14:1(11Z)); CDP-DG(16:0/16:0); CL(14:0/14:1(11Z)/20:1(11Z)/22:1(11Z)); Coenzyme A; Cytidine monophosphate; Cytidine triphosphate; Glycerol 3-phosphate; Glycerone phosphate; Hydrogen Ion; NADP; NADPH; PA(14:0/14:1(11Z)); PG(16:0/16:0); PGP(16:0/16:0); Palmityl-CoA; Phosphate; Pyrophosphate; Water

Pathway: Cardiolipin Biosynthesis CL(14:0/14:1(11Z)/20:1(11Z)/22:1(11Z)) (SMP0007593, PW008451)